JB_bin_2_pep (JianfengLiu1/Biohydrogen_GEMs_iMeta): Citric Acid Cycle
Organism: an organism or community that the file does not name
8 reactions and 7 genes.
The model file names no subsystems; reactions are grouped by the subsystem or pathway that their identifiers have in BiGG, VMH, KEGG or MetaCyc, so a group may be only a fragment of its pathway.

1. Fumarase, EC 4.2.1.2
   Fumarate + H2O ⇌ L-Malate  (cytosol)
   Genes: JB_bin_2_GM001015 or (JB_bin_2_GM000257 and JB_bin_2_GM001015)

2. Malate dehydrogenase, EC 1.1.1.299, 1.1.1.37
   L-Malate + NAD+ ⇌ H+ + NADH + Oxaloacetate  (cytosol)
   Genes: JB_bin_2_GM001257

3. Citrate synthase, EC 2.3.3.1, 2.3.3.16, 2.3.3.3
   Acetyl-CoA + H2O + Oxaloacetate → Citrate + CoA + H+  (cytosol)
   Genes: JB_bin_2_GM001567

4. Aconitate hydratase, EC 4.2.1.3
   Citrate ⇌ Isocitrate  (cytosol)
   Genes: JB_bin_2_GM000520

5. Aconitase (half-reaction B, Isocitrate hydro-lyase), EC 4.2.1.3
   Cis-Aconitate + H2O ⇌ Isocitrate  (cytosol)
   Genes: JB_bin_2_GM000520

6. Isocitrate dehydrogenase (NADP), EC 1.1.1.42
   Isocitrate + NADP+ ⇌ 2-Oxoglutarate + CO2 + NADPH  (cytosol)
   Genes: JB_bin_2_GM000522

7. 2-Oxogluterate dehydrogenase, EC 1.2.1.52, 1.2.4.2, 1.8.1.4, 2.3.1.61
   2-Oxoglutarate + CoA + NAD+ → CO2 + NADH + Succinyl-CoA  (cytosol)
   Genes: JB_bin_2_GM001651

8. Aconitase (half-reaction A, Citrate hydro-lyase), EC 4.2.1.3
   Citrate ⇌ Cis-Aconitate + H2O  (cytosol)
   Genes: JB_bin_2_GM000520